palmitoyl ethanolamide biosynthesis in an organism or community that the file does not name
Subsystem of MAG4 (Sahak212/metabolic_models), a genome-scale metabolic model of an organism or community that the file does not name. It holds 4 reactions and 1 gene.

- CDPcholine + 1,2-Diacyl-sn-glycerol -> H+ + CMP + Lecithin in the cytosol. CDP-choline:1,2-diacyl-sn-glycerol cholinephosphotransferase (EC 2.7.8.2, 2.7.8.16), encoded by contig_4_1414451_1413489.
- CDPcholine + 1-Alkyl-2-acetyl-sn-glycerol <-> H+ + CMP + 2-Acetyl-1-alkyl-sn-glycero-3-phosphocholine in the cytosol. CDP-choline:1-alkyl-2-acetylglycerol cholinephosphotransferase (EC 2.7.8.2, 2.7.8.16), encoded by contig_4_1414451_1413489.
- 1,2-Diacyl-sn-glycerol + CMP-2-trimethylaminoethylphosphonate <-> H+ + CMP + Diacylglyceryl-2-trimethylaminoethylphosphonate in the cytosol. CMP-N-trimethyl-2-aminoethylphosphonate:1,2-diacylglycerol cholinephosphotransferase (EC 2.7.8.2, 2.7.8.16), encoded by contig_4_1414451_1413489.
- CDPcholine + 1-Alkyl-2-acylglycerol <-> H+ + CMP + 1-Radyl-2-acyl-sn-glycero-3-phosphocholine in the cytosol. rxn07266 (EC 2.7.8.2, 2.7.8.16), encoded by contig_4_1414451_1413489.